Path2Models BMID000000140535: Novobiocin biosynthesis
Organism: Thermotoga maritima (strain ATCC 43589 / MSB8 / DSM 3109 / JCM 10099)
2 reactions and 6 genes.
The model assigns no subsystems; reactions are grouped by the KEGG pathway of their KEGG reaction, so a group may be only a fragment of its pathway. Arrows are two-way because the pipeline did not curate directions.

1. L-tyrosine:2-oxoglutarate aminotransferase (MNXR32524_i), EC 2.6.1.1, 2.6.1.5, 2.6.1.57, 2.6.1.9
   2-oxoglutarate + L-tyrosine zwitterion <-> 3-(4-hydroxyphenyl)pyruvate + L-glutamate  (intracellular)
   Genes: TM1255 or TM1698 or TM1040 or MetaCyc_GC6P_1160_MONOMER

2. Prephenate:NAD+ oxidoreductase(decarboxylating) (MNXR4402_i), EC 1.3.1.12, 1.3.1.43, 1.3.1.52
   prephenate + NAD(+) <-> NADH(2-) + CO(2) + 3-(4-hydroxyphenyl)pyruvate  (intracellular)
   Genes: TM0344 or MetaCyc_GC6P_358_MONOMER